Cardiolipin Biosynthesis CL(10:0/13:0/i-18:0/i-18:0) (SMP0599238)

Organism: Rattus norvegicus
Category: Metabolite Pathway / Metabolic
Propagated by homology from SMP0177377

Summary:
Cardiolipin (CL) is an important component of the inner mitochondrial membrane where it constitutes about 20% of the total lipid composition. It is essential for the optimal function of numerous enzymes that are involved in mitochondrial energy metabolism (Wikipedia). Cardiolipin biosynthesis occurs mainly in the mitochondria, but there also exists an alternative synthesis route for CDP-diacylglycerol that takes place in the endoplasmic reticulum. This second route may supplement this pathway. All membrane-localized enzymes are coloured dark green in the image. First, dihydroxyacetone phosphate (or glycerone phosphate) from glycolysis is used by the cytosolic enzyme glycerol-3-phosphate dehydrogenase [NAD(+)] to synthesize sn-glycerol 3-phosphate. Second, the mitochondrial outer membrane enzyme glycerol-3-phosphate acyltransferase esterifies an acyl-group to the sn-1 position of sn-glycerol 3-phosphate to form 1-acyl-sn-glycerol 3-phosphate (lysophosphatidic acid or LPA). Third, the enzyme 1-acyl-sn-glycerol-3-phosphate acyltransferase converts LPA into phosphatidic acid (PA or 1,2-diacyl-sn-glycerol 3-phosphate) by esterifying an acyl-group to the sn-2 position of the glycerol backbone. PA is then transferred to the inner mitochondrial membrane to continue cardiolipin synthesis. Fourth, magnesium-dependent phosphatidate cytidylyltransferase catalyzes the conversion of PA into CDP-diacylglycerol. Fifth, CDP-diacylglycerol--glycerol-3-phosphate 3-phosphatidyltransferase synthesizes phosphatidylglycerophosphate (PGP). Sixth, phosphatidylglycerophosphatase and protein-tyrosine phosphatase dephosphorylates PGP to form phosphatidylglycerol (PG). Last, cardiolipin synthase catalyzes the synthesis of cardiolipin by transferring a phosphatidyl group from a second CDP-diacylglycerol to PG. It requires a divalent metal cation cofactor.

References:
PMID 15057822, PMID 22673903, PMID 15489334, PMID 15632090